AGORA2 Bacillus cereus ATCC 10876: Benzoate degradation
Organism: Bacillus cereus ATCC 10876
3 reactions and 3 genes.

1. 4-oxalocrotonate tautomerase, EC 5.3.2.6
   2-Hydroxymuconate <-> 4-Oxalocrotonate  (cytosol)
   Genes: DJ50_RS02810
   MetaNetX MNXR59574

2. 1,2-dihydrodihydroxybenzoate dehydrogenase, EC 1.3.1.25
   cis-1,2-dihydroxycyclohexa-3,5-diene-1-carboxylate + NAD+ -> Catechol + CO2 + H+ + NADH  (cytosol)
   Genes: WP_001048429.1
   MetaNetX MNXR989

3. 4-carboxymuconolactone decarboxylase, EC 4.1.1.44
   2-Carboxy-2,5-dihydro-5-oxofuran-2-acetate + H+ -> 5-Oxo-4,5-dihydrofuran-2-acetate + CO2  (cytosol)
   Genes: WP_000536719.1
   MetaNetX MNXR228

Genes: DJ50_RS02810, WP_001048429.1, WP_000536719.1